Tryptophan metabolism in Lacticaseibacillus rhamnosus
Subsystem of Lactobacillus rhamnosus LR231 (Tjmoutinho/Lactobacillus), a genome-scale metabolic model of Lacticaseibacillus rhamnosus. It holds 4 reactions and 3 genes.
The model file names no subsystems; reactions are grouped by the subsystem or pathway that their identifiers have in BiGG, VMH, KEGG or MetaCyc, so a group may be only a fragment of its pathway.

1. rxn03366 (rxn03366_c), EC 1.2.1.-
   H2O + NADP + 5-(2'-Formylethyl)-4,6-dihydroxypicolinate <=> NADPH + 2 H+ + 5-(2'-Carboxyethyl)-4,6-dihydroxypicolinate  (cytosol)
   Genes: 1408205_._4_._peg_._95

2. rxn03365 (rxn03365_c), EC 1.2.1.-
   H2O + NAD + 5-(2'-Formylethyl)-4,6-dihydroxypicolinate <=> NADH + 2 H+ + 5-(2'-Carboxyethyl)-4,6-dihydroxypicolinate  (cytosol)
   Genes: 1408205_._4_._peg_._95

3. 2-oxoadipate dehydrogenase complex (rxn01418_c), EC 1.2.4.2, 1.8.1.4, 2.3.1.61
   NAD + CoA + H+ + 2-Oxoadipate <=> NADH + CO2 + Glutaryl-CoA  (cytosol)
   Genes: 1408205_._4_._peg_._419

4. Indole-3-acetamide amidohydrolase (rxn02222_c), EC 3.5.1.4
   H2O + Indole-3-acetamide => NH3 + Indoleacetate  (cytosol)
   Genes: 1408205_._4_._peg_._2590

Genes: 1408205_._4_._peg_._95, 1408205_._4_._peg_._419, 1408205_._4_._peg_._2590